One subsystem of iFF708 (Sophlechim/Modelagem-in-silico-de-plataformas-microbianas-em-escala-gen-mica), a genome-scale metabolic model of Saccharomyces cerevisiae S288C: 9 reactions and 7 genes.

1. ATP phosphoribosyltransferase, EC 2.4.2.17
   5-phospho-alpha-D-ribose 1-diphosphate_C5H13O14P3 + ATP_C10H16N5O13P3 -> diphosphate_H4O7P2 + 1-(5-phospho-D-ribosyl)-ATP_C15H25N5O20P4  (cytosol)
   Genes: HIS1

2. Phosphoribosyl-ATP pyrophosphohydrolase, EC 3.6.1.31
   1-(5-phospho-D-ribosyl)-ATP_C15H25N5O20P4 -> phosphoribosyl-AMP_C15H23N5O14P2 + diphosphate_H4O7P2  (cytosol)
   Genes: HIS4

3. Phosphoribosyl-AMP cyclohydrolase, EC 3.5.4.19
   phosphoribosyl-AMP_C15H23N5O14P2 -> 1-(5-phospho-D-ribosyl)-5-[(5-phospho-D-ribosylamino)methylideneamino]imidazole-4-carboxamide_C15H25N5O15P2  (cytosol)
   Genes: HIS4

4. 1-(5-phosphoribosyl)-5-[(5-phosphoribosylamino)methylideneamino] imidazole-4-carboxamide isomerase, EC 5.3.1.16
   1-(5-phospho-D-ribosyl)-5-[(5-phospho-D-ribosylamino)methylideneamino]imidazole-4-carboxamide_C15H25N5O15P2 -> 5-[(5-phospho-1-deoxy-D-ribulos-1-ylamino)methylideneamino]-1-(5-phospho-D-ribosyl)imidazole-4-carboxamide_C15H25N5O15P2  (cytosol)
   Genes: HIS6

5. Imidazole glycerol phosphate synthase hisHF, EC 2.4.2.-
   5-[(5-phospho-1-deoxy-D-ribulos-1-ylamino)methylideneamino]-1-(5-phospho-D-ribosyl)imidazole-4-carboxamide_C15H25N5O15P2 + L-glutamine_C5H10N2O3 -> L-glutamate_C5H9NO4 + 5-amino-1-(5-phospho-D-ribosyl)imidazole-4-carboxamide_C9H15N4O8P + D-erythro-1-(imidazol-4-yl)glycerol 3-phosphate_C6H11N2O6P  (cytosol)
   Genes: HIS7

6. Imidazoleglycerol-phosphate dehydratase, EC 4.2.1.19
   D-erythro-1-(imidazol-4-yl)glycerol 3-phosphate_C6H11N2O6P -> 3-(imidazol-4-yl)-2-oxopropyl phosphate_C6H9N2O5P  (cytosol)
   Genes: HIS3

7. Histidinol-phosphate aminotransferase, EC 2.6.1.9
   L-glutamate_C5H9NO4 + 3-(imidazol-4-yl)-2-oxopropyl phosphate_C6H9N2O5P -> L-histidinol phosphate_C6H12N3O4P + 2-oxoglutarate_C5H6O5  (cytosol)
   Genes: HIS5

8. Histidinol-phosphatase, EC 3.1.3.15
   L-histidinol phosphate_C6H12N3O4P -> phosphate_H3O4P + L-histidinol_C6H11N3O  (cytosol)
   Genes: HIS2

9. Histidinol dehydrogenase, EC 1.1.1.23
   2 NAD(+)_C21H27N7O14P2 + L-histidinol_C6H11N3O -> 2 NADH_C21H29N7O14P2 + L-histidine_C6H9N3O2  (cytosol)
   Genes: HIS4

Genes: HIS4, HIS2, HIS1, HIS3, HIS6, HIS5, HIS7

Subsystem: Histidine metabolism